P2_G7 (Mvgnu/glyclact): Threonine and Lysine Metabolism
Organism: an organism or community that the file does not name
19 reactions and 25 genes.
The model file names no subsystems; reactions are grouped by the subsystem or pathway that their identifiers have in BiGG, VMH, KEGG or MetaCyc, so a group may be only a fragment of its pathway.

1. Aminopropanol dehydrogenase reversible, EC 1.1.1.75, 2.3.1.37
   Aminoacetone + H+ + Nicotinamide adenine dinucleotide - reduced ⇌ 1-Aminopropan-2-ol + Nicotinamide adenine dinucleotide  (cytosol)
   Genes: DPBBEEMP_04171
   Rhea 16517, 16518; KEGG R03759; MetaNetX MNXR95894

2. Aspartate kinase, EC 2.7.2.4
   L-Aspartate + ATP ⇌ 4-Phospho-L-aspartate + ADP  (cytosol)
   Genes: DPBBEEMP_01735 or DPBBEEMP_03218 or DPBBEEMP_04168
   Rhea 23776, 23777; KEGG R00480; MetaNetX MNXR96085

3. Aspartate-semialdehyde dehydrogenase, EC 1.2.1.11
   L-Aspartate 4-semialdehyde + Nicotinamide adenine dinucleotide phosphate + Phosphate ⇌ 4-Phospho-L-aspartate + H+ + Nicotinamide adenine dinucleotide phosphate - reduced  (cytosol)
   Genes: DPBBEEMP_00036 or DPBBEEMP_03124
   Rhea 24284, 24285; KEGG R02291; MetaNetX MNXR96039

4. L-allo-threonine dehydrogenase, EC 1.1.1.381
   L-Allo-threonine + Nicotinamide adenine dinucleotide phosphate ⇌ L-2-Amino-3-oxobutanoate + H+ + Nicotinamide adenine dinucleotide phosphate - reduced  (cytosol)
   Genes: DPBBEEMP_02718 or DPBBEEMP_03737
   Rhea 30055, 30056; KEGG R10851; MetaNetX MNXR96121

5. Homoserine dehydrogenase (NADPH), EC 1.1.1.3
   L-Homoserine + Nicotinamide adenine dinucleotide phosphate ⇌ L-Aspartate 4-semialdehyde + H+ + Nicotinamide adenine dinucleotide phosphate - reduced  (cytosol)
   Genes: DPBBEEMP_01735 or DPBBEEMP_04168
   Rhea 15761, 15762; KEGG R01775; MetaNetX MNXR100734

6. Dihydrodipicolinate synthase
   L-Aspartate 4-semialdehyde + Pyruvate → 2,3-Dihydrodipicolinate + 2 H2O + H+  (cytosol)
   Genes: DPBBEEMP_03457
   Rhea 14845, 14846; MetaNetX MNXR125801

7. Dihydrodipicolinate reductase (NADPH), EC 1.3.1.26
   2,3-Dihydrodipicolinate + H+ + Nicotinamide adenine dinucleotide phosphate - reduced → Nicotinamide adenine dinucleotide phosphate + 2,3,4,5-Tetrahydrodipicolinate  (cytosol)
   Genes: DPBBEEMP_01760
   MetaNetX MNXR134418

8. Tetrahydrodipicolinate succinylase, EC 2.3.1.117
   H2O + Succinyl-CoA + 2,3,4,5-Tetrahydrodipicolinate → Coenzyme A + N-Succinyl-2-L-amino-6-oxoheptanedioate  (cytosol)
   Genes: DPBBEEMP_01884
   Rhea 17325, 17326; KEGG R04365; MetaNetX MNXR104806

9. Succinyldiaminopimelate transaminase, EC 2.6.1.17
   2-Oxoglutarate + N-Succinyl-LL-2,6-diaminoheptanedioate ⇌ L-Glutamate + N-Succinyl-2-L-amino-6-oxoheptanedioate  (cytosol)
   Genes: DPBBEEMP_02380 or DPBBEEMP_02921 or DPBBEEMP_03178
   Rhea 11960, 11961; KEGG R04475; MetaNetX MNXR104301

10. Homoserine kinase, EC 2.7.1.39
   ATP + L-Homoserine → ADP + H+ + O-Phospho-L-homoserine  (cytosol)
   Genes: DPBBEEMP_01736
   Rhea 13985, 13986; KEGG R01771; MetaNetX MNXR100737

11. Threonine synthase, EC 4.2.3.1
   H2O + O-Phospho-L-homoserine → Phosphate + L-Threonine  (cytosol)
   Genes: DPBBEEMP_01737
   Rhea 10840, 10841; KEGG R01466; MetaNetX MNXR104846

12. Threonine aldolase, EC 4.1.2.48, 4.1.2.5
   L-Threonine → Acetaldehyde + Glycine  (cytosol)
   Genes: DPBBEEMP_02955 or DPBBEEMP_03398
   Rhea 19625, 19626; KEGG R00751; MetaNetX MNXR104833

13. Phospho-L-threonine phosphatase (periplasmic), EC 3.1.3
   H2O + L-Threonine O-3-phosphate → Phosphate + L-Threonine  (periplasm)
   Genes: DPBBEEMP_02213 or DPBBEEMP_03248
   Rhea 30579, 30580; MetaNetX MNXR103332

14. Succinyl-diaminopimelate desuccinylase, EC 3.5.1.18
   H2O + N-Succinyl-LL-2,6-diaminoheptanedioate → LL-2,6-Diaminoheptanedioate + Succinate  (cytosol)
   Genes: DPBBEEMP_03464
   Rhea 22608, 22609; KEGG R02734; MetaNetX MNXR104300

15. Diaminopimelate epimerase, EC 5.1.1.7
   LL-2,6-Diaminoheptanedioate ⇌ Meso-2,6-Diaminoheptanedioate  (cytosol)
   Genes: DPBBEEMP_03954
   Rhea 15393, 15394; KEGG R02735; MetaNetX MNXR97143

16. Diaminopimelate decarboxylase, EC 4.1.1.20
   Meso-2,6-Diaminoheptanedioate + H+ → CO2 + L-Lysine  (cytosol)
   Genes: DPBBEEMP_01378
   Rhea 15101, 15102; KEGG R00451; MetaNetX MNXR97141

17. Lysine 2,3-aminomutase, EC 5.4.3.2
   L-Lysine ⇌ (3S)-3,6-Diaminohexanoate  (cytosol)
   Genes: DPBBEEMP_04311
   Rhea 19177, 19178; KEGG R00461; MetaNetX MNXR101254

18. Lysine decarboxylase, EC 4.1.1.18
   H+ + L-Lysine → 1,5-Diaminopentane + CO2  (cytosol)
   Genes: DPBBEEMP_01905
   Rhea 22352, 22353; KEGG R00462; MetaNetX MNXR101256

19. L-allo-Threonine Aldolase
   L-Allo-threonine → Acetaldehyde + Glycine  (cytosol)
   Genes: DPBBEEMP_02955 or DPBBEEMP_03398